JX_bin_7_pep (JianfengLiu1/Biohydrogen_GEMs_iMeta): Valine, leucine, and isoleucine metabolism
Organism: an organism or community that the file does not name
16 reactions and 12 genes.
The model file names no subsystems; reactions are grouped by the subsystem or pathway that their identifiers have in BiGG, VMH, KEGG or MetaCyc, so a group may be only a fragment of its pathway.

- 2-Oxobutanoate + H+ + Pyruvate -> (S)-2-Aceto-2-hydroxybutanoate + CO2 in the cytosol. 2-aceto-2-hydroxybutanoate synthase (EC 2.2.1.6), encoded by JX_bin_7_GM000636 or JX_bin_7_GM001096 or (JX_bin_7_GM000636 and JX_bin_7_GM001096) or (JX_bin_7_GM001095 and JX_bin_7_GM001096).
- (S)-2-Aceto-2-hydroxybutanoate + H+ + Nicotinamide adenine dinucleotide phosphate - reduced <-> (R)-2,3-Dihydroxy-3-methylpentanoate + Nicotinamide adenine dinucleotide phosphate in the cytosol. Ketol-acid reductoisomerase (2-Acetolactate) (EC 1.1.1.86), encoded by JX_bin_7_GM001097.
- (R)-2,3-Dihydroxy-3-methylpentanoate -> (S)-3-Methyl-2-oxopentanoate + H2O in the cytosol. Dihydroxy-acid dehydratase (2,3-dihydroxy-3-methylpentanoate) (EC 4.2.1.9), encoded by JX_bin_7_GM000635.
- 2-Oxoglutarate + L-Isoleucine <-> (S)-3-Methyl-2-oxopentanoate + L-Glutamate in the cytosol. Isoleucine transaminase (EC 2.6.1.42), encoded by JX_bin_7_GM000143.
- 2-Oxoglutarate + L-Leucine <-> 4-Methyl-2-oxopentanoate + L-Glutamate in the cytosol. Leucine transaminase (EC 2.6.1.42, 2.6.1.6, 2.6.1.67), encoded by JX_bin_7_GM000143.
- H2O + L-Leucine + Nicotinamide adenine dinucleotide <-> 4-Methyl-2-oxopentanoate + H+ + Nicotinamide adenine dinucleotide - reduced + Ammonium in the cytosol. L leucine dehydrogenase (EC 1.4.1.9), no gene assigned.
- 2-Oxoglutarate + L-Valine <-> 3-Methyl-2-oxobutanoate + L-Glutamate in the cytosol. Valine transaminase (EC 2.6.1.42, 2.6.1.6), encoded by JX_bin_7_GM000143.
- 3-Methyl-2-oxobutanoate + Acetyl-CoA + H2O -> 3-Carboxy-3-hydroxy-4-methylpentanoate + Coenzyme A + H+ in the cytosol. 2-isopropylmalate synthase (EC 2.3.3.13), encoded by JX_bin_7_GM001098 or JX_bin_7_GM001099.
- 2-Isopropylmaleate + H2O <-> 3-Carboxy-3-hydroxy-4-methylpentanoate in the cytosol. 2-isopropylmalate hydratase (EC 4.2.1.33), encoded by JX_bin_7_GM000633 and JX_bin_7_GM001100.
- H+ + 2 Pyruvate -> (S)-2-Acetolactate + CO2 in the cytosol. Acetolactate synthase (EC 2.2.1.6), encoded by JX_bin_7_GM000636 or JX_bin_7_GM001095 or JX_bin_7_GM001096 or (JX_bin_7_GM000636 and JX_bin_7_GM001096).
- (R)-2,3-Dihydroxy-3-methylbutanoate + Nicotinamide adenine dinucleotide phosphate <-> (S)-2-Acetolactate + H+ + Nicotinamide adenine dinucleotide phosphate - reduced in the cytosol. Ketol-acid reductoisomerase (2,3-dihydroxy-3-methylbutanoate) (EC 1.1.1.383, 1.1.1.86), encoded by JX_bin_7_GM001097.
- (R)-2,3-Dihydroxy-3-methylbutanoate -> 3-Methyl-2-oxobutanoate + H2O in the cytosol. Dihydroxy-acid dehydratase (2,3-dihydroxy-3-methylbutanoate) (EC 4.2.1.9), encoded by JX_bin_7_GM000635.
- 2 methylbutyraldehyde + Nicotinamide adenine dinucleotide - reduced <-> H+ + Isobutanol + Nicotinamide adenine dinucleotide in the cytosol. IBHH, encoded by JX_bin_7_GM000491.
- 3-Carboxy-2-hydroxy-4-methylpentanoate + Nicotinamide adenine dinucleotide -> 3-Carboxy-4-methyl-2-oxopentanoate + H+ + Nicotinamide adenine dinucleotide - reduced in the cytosol. 3-isopropylmalate dehydrogenase (EC 1.1.1.85), encoded by JX_bin_7_GM000634.
- 3-Carboxy-4-methyl-2-oxopentanoate + H+ -> 4-Methyl-2-oxopentanoate + CO2 in the cytosol. 2-Oxo-4-methyl-3-carboxypentanoate decarboxylation (EC 1.1.1.85), encoded by JX_bin_7_GM000634 (can also be spontaneous).
- 3-Carboxy-2-hydroxy-4-methylpentanoate <-> 2-Isopropylmaleate + H2O in the cytosol. 3-isopropylmalate dehydratase (EC 4.2.1.33), encoded by JX_bin_7_GM000633 and JX_bin_7_GM001100.